Cardiolipin Biosynthesis CL(18:4(6Z,9Z,12Z,15Z)/18:1(9Z)/22:6(4Z,7Z,10Z,13Z,16Z,19Z)/20:5(5Z,8Z,11Z,14Z,17Z)) (SMP0660406)

Organism: Rattus norvegicus
Category: Metabolite Pathway / Metabolic

Description
Cardiolipin (CL) is an important component of the inner mitochondrial membrane where it constitutes about 20% of the total lipid composition. It is essential for the optimal function of numerous enzymes that are involved in mitochondrial energy metabolism (Wikipedia). Cardiolipin biosynthesis occurs mainly in the mitochondria, but there also exists an alternative synthesis route for CDP-diacylglycerol that takes place in the endoplasmic reticulum. This second route may supplement this pathway. All membrane-localized enzymes are coloured dark green in the image. First, dihydroxyacetone phosphate (or glycerone phosphate) from glycolysis is used by the cytosolic enzyme glycerol-3-phosphate dehydrogenase [NAD(+)] to synthesize sn-glycerol 3-phosphate. Second, the mitochondrial outer membrane enzyme glycerol-3-phosphate acyltransferase esterifies an acyl-group to the sn-1 position of sn-glycerol 3-phosphate to form 1-acyl-sn-glycerol 3-phosphate (lysophosphatidic acid or LPA). Third, the enzyme 1-acyl-sn-glycerol-3-phosphate acyltransferase converts LPA into phosphatidic acid (PA or 1,2-diacyl-sn-glycerol 3-phosphate) by esterifying an acyl-group to the sn-2 position of the glycerol backbone. PA is then transferred to the inner mitochondrial membrane to continue cardiolipin synthesis. Fourth, magnesium-dependent phosphatidate cytidylyltransferase catalyzes the conversion of PA into CDP-diacylglycerol. Fifth, CDP-diacylglycerol--glycerol-3-phosphate 3-phosphatidyltransferase synthesizes phosphatidylglycerophosphate (PGP). Sixth, phosphatidylglycerophosphatase and protein-tyrosine phosphatase dephosphorylates PGP to form phosphatidylglycerol (PG). Last, cardiolipin synthase catalyzes the synthesis of cardiolipin by transferring a phosphatidyl group from a second CDP-diacylglycerol to PG. It requires a divalent metal cation cofactor.

References
PMID 15057822, PMID 22673903, PMID 15489334, PMID 15632090